Nicotinate and nicotinamide metabolism in Xylella fastidiosa 9a5c
Subsystem of Xylella fastidiosa 9a5c (ModelSEED/ProjectNotebooks), a genome-scale metabolic model of Xylella fastidiosa 9a5c. It holds 12 reactions and 9 genes.
The model file names no subsystems; reactions are grouped by the subsystem or pathway that their identifiers have in BiGG, VMH, KEGG or MetaCyc, so a group may be only a fragment of its pathway.

1. Nicotinamide amidohydrolase, EC 3.5.1.19, 3.5.1.4
   Nicotinamide + H2O => NH3 + Niacin  (cytosol)
   Genes: peg_2260

2. Nicotinate D-ribonucleotide:pyrophosphate phosphoribosyltransferase, EC 2.4.2.11
   PPi + Nicotinate ribonucleotide <=> H+ + PRPP + Niacin  (cytosol)
   Genes: peg_1094

3. Nicotinate-nucleotide:pyrophosphate phosphoribosyltransferase, EC 2.4.2.19
   2 H+ + PRPP + Quinolinate => PPi + CO2 + Nicotinate ribonucleotide  (cytosol)
   Genes: peg_1918

4. ATP:nicotinamide-nucleotide adenylyltransferase, EC 2.7.7.1, 2.7.7.18
   ATP + Nicotinate ribonucleotide <=> PPi + Deamido-NAD  (cytosol)
   Genes: peg_2165

5. Deamino-NAD+:ammonia ligase (AMP-forming), EC 6.3.1.5, 6.3.5.1
   Deamido-NAD + ATP + NH3 => NAD + PPi + AMP  (cytosol)
   Genes: peg_1950

6. Deamido-NAD+:L-glutamine amido-ligase (AMP-forming), EC 6.3.5.1
   L-Glutamine + H2O + Deamido-NAD + ATP => NAD + PPi + AMP + L-Glutamate  (cytosol)
   Genes: peg_1950

7. Nicotinate D-ribonucleotide phosphohydrolase, EC 3.1.3.5
   H2O + Nicotinate ribonucleotide => Nicotinate D-ribonucleoside + Phosphate + H+  (cytosol)
   Genes: peg_2075

8. L-aspartate oxidase, EC 1.4.3.16
   O2 + L-Aspartate => H2O2 + Iminoaspartate + H+  (cytosol)
   Genes: peg_1917

9. quinolinate synthase, EC 2.5.1.72
   Glycerone-phosphate + Iminoaspartate => 2 H2O + Phosphate + H+ + Quinolinate  (cytosol)
   Genes: peg_1916

10. Nicotinamide ribonucleotide phosphohydrolase, EC 3.1.3.5
   H2O + Nicotinamide ribonucleotide => Phosphate + H+ + N-Ribosylnicotinamide  (cytosol)
   Genes: peg_2075

11. ATP:nicotinamide-nucleotide adenylyltransferase, EC 2.7.7.1, 2.7.7.18
   Nicotinamide ribonucleotide + ATP <=> NAD + PPi  (cytosol)
   Genes: peg_2165

12. ATP:NAD+ 2'-phosphotransferase, EC 2.7.1.23
   NAD + ATP <=> ADP + NADP  (cytosol)
   Genes: peg_2076